Biosynthesis of cofactors - Synechocystis sp. LKSZ1
KEGG pathway syns01240
Organism: Synechocystis sp. LKSZ1 (Prokaryotes > Bacteria > Cyanobacteriota > Synechocystis)
Genes are placed on KEGG's reference pathway by orthology. The organism may not use every step.
Only part of this genome's gene assignments is listed here.
Class: Pathway map

Phylloquinone biosynthesis, chorismate (+ phytyl-PP) => phylloquinol (module M00932, complete in this genome):
(1) Chorismate <=> Isochorismate (R01717, EC 5.4.4.2). Catalysed by menaquinone-specific isochorismate synthase: menF (OLK001_30770).
(2) Isochorismate => 2-Succinyl-5-enolpyruvyl-6-hydroxy-3-cyclohexene-1-carboxylate. Isochorismate + 2-Oxoglutarate <=> 2-Succinyl-5-enolpyruvyl-6-hydroxy-3-cyclohexene-1-carboxylate + CO2 (R08165, EC 2.2.1.9). Catalysed by 2-succinyl-5-enolpyruvyl-6-hydroxy-3-cyclohexene-1-carboxylate synthase: menD (OLK001_22070).
(3) 2-Succinyl-5-enolpyruvyl-6-hydroxy-3-cyclohexene-1-carboxylate => (1R,6R)-6-Hydroxy-2-succinylcyclohexa-2,4-diene-1-carboxylate. Reaction R08166.
(4) (1R,6R)-6-Hydroxy-2-succinylcyclohexa-2,4-diene-1-carboxylate => 2-Succinylbenzoate. Reaction R04031.
(5) 2-Succinylbenzoate => 2-Succinylbenzoyl-CoA. ATP + 2-Succinylbenzoate + CoA <=> AMP + Diphosphate + 2-Succinylbenzoyl-CoA (R04030, EC 6.2.1.26). Catalysed by o-succinylbenzoate---CoA ligase: menE (OLK001_00570).
(6) 2-Succinylbenzoyl-CoA => 1,4-Dihydroxy-2-naphthoyl-CoA. 2-Succinylbenzoyl-CoA <=> 1,4-Dihydroxy-2-naphthoyl-CoA + H2O (R07263, EC 4.1.3.36). Catalysed by naphthoate synthase: OLK001_07150.
(7) 1,4-Dihydroxy-2-naphthoyl-CoA => 1,4-Dihydroxy-2-naphthoate. Reaction R07262.
(8) 1,4-Dihydroxy-2-naphthoate => 2-Carboxy-1,4-naphthoquinone. Reaction R12254.
(9) 2-Carboxy-1,4-naphthoquinone + Phytyl diphosphate => 2-Phytyl-1,4-naphthoquinone. Phytyl diphosphate + 2-Carboxy-1,4-naphthoquinone <=> 2-Phytyl-1,4-naphthoquinone + Diphosphate + CO2 (R12255, EC 2.5.1.130). Catalysed by 2-carboxy-1,4-naphthoquinone phytyltransferase: menA (OLK001_30790).
(10) 2-Phytyl-1,4-naphthoquinone => Demethylphylloquinol. 2-Phytyl-1,4-naphthoquinone + NADPH + H+ <=> Demethylphylloquinol + NADP+ (R11061, EC 1.6.5.12). Catalysed by demethylphylloquinone reductase: ndbB (OLK001_05590).
(11) Demethylphylloquinol => Phylloquinol. Demethylphylloquinol + S-Adenosyl-L-methionine <=> Phylloquinol + S-Adenosyl-L-homocysteine (R04994, EC 2.1.1.329). Catalysed by demethylphylloquinol methyltransferase: menG (OLK001_12320).

Lipoic acid biosynthesis, plants and bacteria, octanoyl-ACP => dihydrolipoyl-E2/H (module M00881, complete in this genome):
(1) Octanoyl-[acp] => [Lipoyl-carrier protein E2]-N6-octanoyl-L-lysine. Octanoyl-[acp] + Lipoyl-carrier protein E2 <=> [Lipoyl-carrier protein E2]-N6-octanoyl-L-lysine + Acyl-carrier protein (R12427, EC 2.3.1.181). Catalysed by lipoyl(octanoyl) transferase: lipB (OLK001_30270).
(2) [Lipoyl-carrier protein E2]-N6-octanoyl-L-lysine => Enzyme N6-(dihydrolipoyl)lysine. [Lipoyl-carrier protein E2]-N6-octanoyl-L-lysine + [Fe-S] cluster scaffold protein carrying a [4Fe-4S]2+ cluster + 2 S-Adenosyl-L-methionine + 2 Reduced [2Fe-2S] ferredoxin + 8 H+ <=> Enzyme N6-(dihydrolipoyl)lysine + [Fe-S] cluster scaffold protein + 2 Hydrogen sulfide + 4 Fe2+ + 2 L-Methionine + 2 5'-Deoxyadenosine + 2 Oxidized [2Fe-2S] ferredoxin (R12423, EC 2.8.1.8). Catalysed by lipoyl synthase: lipA1 (OLK001_29670).
(3) From the substrate of step 1: Octanoyl-[acp] => [Glycine cleavage system H]-N6-octanoyl-L-lysine. Octanoyl-[acp] + Glycine cleavage system H <=> [Glycine cleavage system H]-N6-octanoyl-L-lysine + Acyl-carrier protein (R12428, EC 2.3.1.181). Catalysed by lipoyl(octanoyl) transferase: lipB.
(4) [Glycine cleavage system H]-N6-octanoyl-L-lysine => Dihydrolipoylprotein. [Glycine cleavage system H]-N6-octanoyl-L-lysine + [Fe-S] cluster scaffold protein carrying a [4Fe-4S]2+ cluster + 2 S-Adenosyl-L-methionine + 2 Reduced [2Fe-2S] ferredoxin + 8 H+ <=> Dihydrolipoylprotein + [Fe-S] cluster scaffold protein + 2 Hydrogen sulfide + 4 Fe2+ + 2 L-Methionine + 2 5'-Deoxyadenosine + 2 Oxidized [2Fe-2S] ferredoxin (R12424, EC 2.8.1.8). Catalysed by lipoyl synthase: lipA1.

Adenine ribonucleotide biosynthesis, IMP => ADP,ATP (module M00049, complete in this genome):
(1) IMP => N6-(1,2-Dicarboxyethyl)-AMP. GTP + IMP + L-Aspartate <=> GDP + Orthophosphate + N6-(1,2-Dicarboxyethyl)-AMP (R01135, EC 6.3.4.4). Catalysed by adenylosuccinate synthase: purA (OLK001_09430).
(2) N6-(1,2-Dicarboxyethyl)-AMP => AMP. N6-(1,2-Dicarboxyethyl)-AMP <=> Fumarate + AMP (R01083, EC 4.3.2.2). Catalysed by adenylosuccinate lyase: purB (OLK001_00070).
(3) AMP => ADP. ATP + AMP <=> 2 ADP (R00127, EC 2.7.4.3). Catalysed by adenylate kinase: adk (OLK001_17370).
(4) ADP => ATP. Reaction R00331.

Cobalamin biosynthesis, anaerobic, uroporphyrinogen III => sirohydrochlorin => cobyrinate a,c-diamide (module M00924, partly present):
(1) Uroporphyrinogen III => Precorrin 2. 2 S-Adenosyl-L-methionine + Uroporphyrinogen III <=> 2 S-Adenosyl-L-homocysteine + Precorrin 2 (R03194, EC 2.1.1.107). Catalysed by uroporphyrin-III C-methyltransferase: cobA (OLK001_05930).
(2) Precorrin 2 => Sirohydrochlorin. Reaction R03947.
(3) Sirohydrochlorin => Cobalt-sirohydrochlorin. Reaction R05807.
(4) Cobalt-sirohydrochlorin => Cobalt-factor III. Cobalt-sirohydrochlorin + S-Adenosyl-L-methionine <=> Cobalt-factor III + S-Adenosyl-L-homocysteine (R05808, EC 2.1.1.151). Catalysed by precorrin-2/cobalt-factor-2 C20-methyltransferase: cobI (OLK001_31550).
(5) Cobalt-factor III => Cobalt-precorrin 4. S-Adenosyl-L-methionine + Cobalt-factor III + Reduced acceptor <=> S-Adenosyl-L-homocysteine + Cobalt-precorrin 4 + Acceptor (R11580, EC 2.1.1.272). Catalysed by cobalt-precorrin 5A hydrolase / cobalt-factor III methyltransferase / precorrin-3B C17-methyltransferase: cobJ (OLK001_04250).
(6) Cobalt-precorrin 4 => Cobalt-precorrin 5A. Cobalt-precorrin 4 + S-Adenosyl-L-methionine <=> Cobalt-precorrin 5A + S-Adenosyl-L-homocysteine (R05810, EC 2.1.1.271). Catalysed by precorrin-4/cobalt-precorrin-4 C11-methyltransferase: cobM (OLK001_24710).
(7) Cobalt-precorrin 5A => Cobalt-precorrin 5B. Cobalt-precorrin 5A + H2O <=> Cobalt-precorrin 5B + Acetaldehyde (R07772, EC 3.7.1.12). Catalysed by cobalt-precorrin 5A hydrolase / cobalt-factor III methyltransferase / precorrin-3B C17-methyltransferase: cobJ.
(8) Cobalt-precorrin 5B => Cobalt-precorrin 6. Reaction R07773.
(9) Cobalt-precorrin 6 => Cobalt-dihydro-precorrin 6. Reaction R05812.
(10) Cobalt-dihydro-precorrin 6 => Cobalt-precorrin 7. Reaction R07774.
(11) Cobalt-precorrin 7 => Cobalt-precorrin 8. Reaction R07775.
(12) Cobalt-precorrin 8 <=> Cobyrinate (R05814, EC 5.4.99.60). Catalysed by precorrin-8X/cobalt-precorrin-8 methylmutase: OLK001_04360.
(13) Cobyrinate => Cob(II)yrinate a,c diamide. Cobyrinate + 2 L-Glutamine + 2 ATP + 2 H2O <=> Cob(II)yrinate a,c diamide + 2 L-Glutamate + 2 ADP + 2 Orthophosphate (R05815, EC 6.3.5.11). Catalysed by cobyrinic acid a,c-diamide synthase: cobB (OLK001_27670).

Cobalamin biosynthesis, aerobic, uroporphyrinogen III => precorrin 2 => cobyrinate a,c-diamide (module M00925, partly present):
(1) Uroporphyrinogen III => Precorrin 2. Reaction R03194 (cobA), as in step 1 of module M00924.
(2) Precorrin 2 => Precorrin 3A. S-Adenosyl-L-methionine + Precorrin 2 <=> S-Adenosyl-L-homocysteine + Precorrin 3A + H+ (R03948, EC 2.1.1.130). Catalysed by precorrin-2/cobalt-factor-2 C20-methyltransferase: cobI.
(3) Precorrin 3A => Precorrin 3B. Reaction R05217.
(4) Precorrin 3B => Precorrin 4. S-Adenosyl-L-methionine + Precorrin 3B <=> S-Adenosyl-L-homocysteine + Precorrin 4 (R05180, EC 2.1.1.131). Catalysed by cobalt-precorrin 5A hydrolase / cobalt-factor III methyltransferase / precorrin-3B C17-methyltransferase: cobJ.
(5) Precorrin 4 => Precorrin 5. S-Adenosyl-L-methionine + Precorrin 4 <=> S-Adenosyl-L-homocysteine + Precorrin 5 (R05181, EC 2.1.1.133). Catalysed by precorrin-4/cobalt-precorrin-4 C11-methyltransferase: cobM.
(6) Precorrin 5 => Precorrin 6X. Reaction R05219.
(7) Precorrin 6X => Precorrin 6Y. Reaction R05150.
(8) Precorrin 6Y => Precorrin 8X. Reaction R05149.
(9) Precorrin 8X <=> Hydrogenobyrinate (R05177, EC 5.4.99.61). Catalysed by precorrin-8X/cobalt-precorrin-8 methylmutase: OLK001_04360.
(10) Hydrogenobyrinate => Hydrogenobyrinate a,c diamide. Hydrogenobyrinate + 2 L-Glutamine + 2 ATP + 2 H2O <=> Hydrogenobyrinate a,c diamide + 2 Orthophosphate + 2 L-Glutamate + 2 ADP (R05224, EC 6.3.5.9). Catalysed by cobyrinic acid a,c-diamide synthase: cobB.
(11) Hydrogenobyrinate a,c diamide => Cob(II)yrinate a,c diamide. Reaction R05227.

Pyrimidine ribonucleotide biosynthesis, UMP => UDP/UTP,CDP/CTP (module M00052, partly present):
(1) UMP <=> UDP. ATP + UMP <=> ADP + UDP (R00158, EC 2.7.4.22). Catalysed by uridylate kinase: pyrH (OLK001_17880).
(2) UDP <=> UTP. Reaction R00156.
(3) UTP => CTP. ATP + UTP + Ammonia <=> ADP + Orthophosphate + CTP (R00571, EC 6.3.4.2). Catalysed by CTP synthase: pyrG (OLK001_32070). Alternatively: ATP + UTP + L-Glutamine + H2O <=> ADP + Orthophosphate + CTP + L-Glutamate (R00573, EC 6.3.4.2). Catalysed by CTP synthase: pyrG.
(4) CTP <=> CDP. Reaction R00570.

Pantothenate biosynthesis, valine/L-aspartate => pantothenate (module M00119, partly present):
(1) L-Valine <=> 3-Methyl-2-oxobutanoic acid. L-Valine + 2-Oxoglutarate <=> 3-Methyl-2-oxobutanoic acid + L-Glutamate (R01214, EC 2.6.1.42). Catalysed by branched-chain amino acid aminotransferase: OLK001_17780.
(2) 3-Methyl-2-oxobutanoic acid => 2-Dehydropantoate. 5,10-Methylenetetrahydrofolate + 3-Methyl-2-oxobutanoic acid + H2O <=> Tetrahydrofolate + 2-Dehydropantoate (R01226, EC 2.1.2.11). Catalysed by 3-methyl-2-oxobutanoate hydroxymethyltransferase: panB (OLK001_13760).
(3) 2-Dehydropantoate => (R)-Pantoate. Reaction R02472.
(4) New starting compound: L-Aspartate => beta-Alanine. Reaction R00489.
(5) (R)-Pantoate + beta-Alanine => Pantothenate. ATP + (R)-Pantoate + beta-Alanine <=> AMP + Diphosphate + Pantothenate (R02473, EC 6.3.2.1). Catalysed by pantoate ligase / CMP/dCMP kinase: panC (OLK001_09320).

Molybdenum cofactor biosynthesis, GTP => molybdenum cofactor (module M00880, partly present):
(1) GTP => (8S)-3',8-Cyclo-7,8-dihydroguanosine 5'-triphosphate. GTP + S-Adenosyl-L-methionine + Reduced acceptor <=> (8S)-3',8-Cyclo-7,8-dihydroguanosine 5'-triphosphate + 5'-Deoxyadenosine + L-Methionine + Acceptor (R09394, EC 4.1.99.22). Catalysed by GTP 3',8-cyclase: moaA (OLK001_08850).
(2) (8S)-3',8-Cyclo-7,8-dihydroguanosine 5'-triphosphate => Precursor Z. (8S)-3',8-Cyclo-7,8-dihydroguanosine 5'-triphosphate + H2O <=> Precursor Z + Diphosphate (R11372, EC 4.6.1.17). Catalysed by cyclic pyranopterin monophosphate synthase: moaC (OLK001_08840).
(3) Precursor Z => Molybdopterin. Precursor Z + 2 Thiocarboxy-[sulfur-carrier protein] <=> Molybdopterin + 2 Sulfur-carrier protein (R09395, EC 2.8.1.12). Catalysed by molybdopterin synthase catalytic subunit: moaE (OLK001_08820).
(4) Molybdopterin => Adenylated molybdopterin. Reaction R09726.
(5) Adenylated molybdopterin => Molybdoenzyme molybdenum cofactor. Reaction R09735.

Further reactions:
- L-Glutamyl-tRNA(Glu) => (S)-4-Amino-5-oxopentanoate. L-Glutamyl-tRNA(Glu) + NADPH + H+ <=> (S)-4-Amino-5-oxopentanoate + tRNA(Glu) + NADP+ (R04109, EC 1.2.1.70). Catalysed by glutamyl-tRNA reductase: hemA (OLK001_27850).
- Porphobilinogen => Hydroxymethylbilane. 4 Porphobilinogen + H2O <=> Hydroxymethylbilane + 4 Ammonia (R00084, EC 2.5.1.61). Catalysed by hydroxymethylbilane synthase: hemC (OLK001_15220).
- Uroporphyrinogen III => Coproporphyrinogen III. Uroporphyrinogen III <=> Coproporphyrinogen III + 4 CO2 (R03197, EC 4.1.1.37). Catalysed by uroporphyrinogen decarboxylase: hemE (OLK001_26950).
- Protoporphyrin => Heme. Protoporphyrin + Fe2+ <=> Heme + 2 H+ (R00310, EC 4.98.1.1). Catalysed by protoporphyrin/coproporphyrin ferrochelatase: hemH (OLK001_20930).
- 3-Ketoglutaryl-[acp] methyl ester => 3-Hydroxyglutaryl-[acp] methyl ester. 3-Ketoglutaryl-[acp] methyl ester + NADPH + H+ <=> 3-Hydroxyglutaryl-[acp] methyl ester + NADP+ (R10116, EC 1.1.1.100). Catalysed by 3-oxoacyl-[acyl-carrier protein] reductase: OLK001_23830.
- Enoylglutaryl-[acp] methyl ester => Glutaryl-[acp] methyl ester. Enoylglutaryl-[acp] methyl ester + NADPH + H+ <=> Glutaryl-[acp] methyl ester + NADP+ (R10118, EC 1.3.1.10). Catalysed by enoyl-[acyl-carrier protein] reductase I: OLK001_20880.
- 3-Ketopimeloyl-[acp] methyl ester => 3-Hydroxypimeloyl-[acp] methyl ester. 3-Ketopimeloyl-[acp] methyl ester + NADPH + H+ <=> 3-Hydroxypimeloyl-[acp] methyl ester + NADP+ (R10120, EC 1.1.1.100). Catalysed by 3-oxoacyl-[acyl-carrier protein] reductase: OLK001_23830.
- Enoylpimeloyl-[acp] methyl ester => Pimeloyl-[acyl-carrier protein] methyl ester. Enoylpimeloyl-[acp] methyl ester + NADPH + H+ <=> Pimeloyl-[acyl-carrier protein] methyl ester + NADP+ (R10122, EC 1.3.1.10). Catalysed by enoyl-[acyl-carrier protein] reductase I: OLK001_20880.
- 5-Amino-6-(1-D-ribitylamino)uracil + L-3,4-Dihydroxybutan-2-one 4-phosphate => 6,7-Dimethyl-8-(D-ribityl)lumazine. 5-Amino-6-(1-D-ribitylamino)uracil + L-3,4-Dihydroxybutan-2-one 4-phosphate <=> 6,7-Dimethyl-8-(D-ribityl)lumazine + 2 H2O + Orthophosphate (R04457, EC 2.5.1.78). Catalysed by 6,7-dimethyl-8-ribityllumazine synthase: ribH (OLK001_08610).
- 6,7-Dimethyl-8-(D-ribityl)lumazine => Riboflavin. 2 6,7-Dimethyl-8-(D-ribityl)lumazine <=> Riboflavin + 5-Amino-6-(1-D-ribitylamino)uracil (R00066, EC 2.5.1.9). Catalysed by riboflavin synthase: ribC (OLK001_26380).
- 1-Deoxy-D-xylulose 5-phosphate + Iminoglycine + Thiocarboxy-[sulfur-carrier protein] => 2-[(2R,5Z)-2-Carboxy-4-methylthiazol-5(2H)-ylidene]ethyl phosphate. 1-Deoxy-D-xylulose 5-phosphate + Iminoglycine + Thiocarboxy-[sulfur-carrier protein] <=> 2-[(2R,5Z)-2-Carboxy-4-methylthiazol-5(2H)-ylidene]ethyl phosphate + Sulfur-carrier protein + 2 H2O (R10247, EC 2.8.1.10). Catalysed by thiazole synthase: thiG (OLK001_23850).
- Aminoimidazole ribotide => 4-Amino-2-methyl-5-(phosphooxymethyl)pyrimidine. Aminoimidazole ribotide + S-Adenosyl-L-methionine <=> 4-Amino-2-methyl-5-(phosphooxymethyl)pyrimidine + 5'-Deoxyadenosine + L-Methionine + Formate + CO (R03472, EC 4.1.99.17). Catalysed by phosphomethylpyrimidine synthase: thiC (OLK001_12200).
- 4-Hydroxybenzoate + all-trans-Polyprenyl diphosphate => 4-Hydroxy-3-polyprenylbenzoate. all-trans-Polyprenyl diphosphate + 4-Hydroxybenzoate <=> 4-Hydroxy-3-polyprenylbenzoate + Diphosphate (R05000, EC 2.5.1.39). Catalysed by 4-hydroxybenzoate polyprenyltransferase: ubiA (OLK001_06840).
- Cob(II)yrinate a,c diamide => Adenosyl cobyrinate a,c diamide. 2 ATP + 2 Cob(II)yrinate a,c diamide + [Reduced NADPH---hemoprotein reductase] <=> 2 Triphosphate + 2 Adenosyl cobyrinate a,c diamide + [Oxidized NADPH---hemoprotein reductase] (R12184, EC 2.5.1.17). Catalysed by cob(I)alamin adenosyltransferase: cobO (OLK001_23130).
- Adenosyl cobyrinate a,c diamide => Adenosyl cobyrinate hexaamide. Adenosyl cobyrinate a,c diamide + 4 L-Glutamine + 4 ATP + 4 H2O <=> Adenosyl cobyrinate hexaamide + 4 L-Glutamate + 4 Orthophosphate + 4 ADP (R05225, EC 6.3.5.10). Catalysed by adenosylcobyric acid synthase: cobQ (OLK001_29280).
- Coproporphyrin III => Fe-coproporphyrin III. Fe-coproporphyrin III + 2 H+ <=> Coproporphyrin III + Fe2+ (R11329, EC 4.99.1.9). Catalysed by protoporphyrin/coproporphyrin ferrochelatase: hemH.
- 7,8-Dihydroneopterin => 6-(Hydroxymethyl)-7,8-dihydropterin. 7,8-Dihydroneopterin <=> Glycolaldehyde + 6-(Hydroxymethyl)-7,8-dihydropterin (R03504, EC 4.1.2.25). Catalysed by 7,8-dihydroneopterin aldolase/epimerase/oxygenase: folB (OLK001_08630).
- 6-(Hydroxymethyl)-7,8-dihydropterin => Dihydropteroate. 6-(Hydroxymethyl)-7,8-dihydropterin + 4-Aminobenzoate <=> Dihydropteroate + H2O (R03066, EC 2.5.1.15). Catalysed by dihydropteroate synthase: folP_1 (OLK001_00010), folP_2 (OLK001_32850).
- 6-Hydroxymethyl-7,8-dihydropterin diphosphate => Dihydropteroate. 6-Hydroxymethyl-7,8-dihydropterin diphosphate + 4-Aminobenzoate <=> Diphosphate + Dihydropteroate (R03067, EC 2.5.1.15). Catalysed by dihydropteroate synthase: folP_1, folP_2.
- 3-Amino-2-oxopropyl phosphate => Pyridoxine phosphate. 3-Amino-2-oxopropyl phosphate + 1-Deoxy-D-xylulose 5-phosphate <=> Pyridoxine phosphate + Orthophosphate + 2 H2O (R05838, EC 2.6.99.2). Catalysed by pyridoxine 5-phosphate synthase: pdxJ (OLK001_29250).
- Pyridoxine phosphate => Pyridoxal phosphate. Pyridoxine phosphate + Oxygen <=> Hydrogen peroxide + Pyridoxal phosphate (R00278, EC 1.4.3.5). Catalysed by pyridoxamine 5'-phosphate oxidase: OLK001_12900, pdxH_1 (OLK001_15710), pdxH_2 (OLK001_22780).
- L-Glutamine => Carbamoyl phosphate. 2 ATP + L-Glutamine + HCO3- + H2O <=> 2 ADP + Orthophosphate + L-Glutamate + Carbamoyl phosphate (R00575, EC 6.3.5.5). Catalysed by carbamoyl-phosphate synthase large subunit: pyrA (OLK001_17710).
- Carbamoyl phosphate => N-Carbamoyl-L-aspartate. Carbamoyl phosphate + L-Aspartate <=> Orthophosphate + N-Carbamoyl-L-aspartate (R01397, EC 2.1.3.2). Catalysed by aspartate carbamoyltransferase catalytic subunit: pyrB (OLK001_19360).
- (S)-Dihydroorotate => Orotate. (S)-Dihydroorotate + Quinone <=> Orotate + Hydroquinone (R01868, EC 1.3.5.2). Catalysed by dihydroorotate dehydrogenase: pyrD (OLK001_16080).
- Orotate + 5-Phospho-alpha-D-ribose 1-diphosphate => Orotidine 5'-phosphate. Orotidine 5'-phosphate + Diphosphate <=> Orotate + 5-Phospho-alpha-D-ribose 1-diphosphate (R01870, EC 2.4.2.10). Catalysed by orotate phosphoribosyltransferase: pyrE (OLK001_16390); uridine monophosphate synthetase: OLK001_11980.
- Orotidine 5'-phosphate => UMP. Orotidine 5'-phosphate <=> UMP + CO2 (R00965, EC 4.1.1.23). Catalysed by uridine monophosphate synthetase: OLK001_11980.
- Dethiobiotin => Biotin. Dethiobiotin + Sulfur donor + 2 S-Adenosyl-L-methionine + 2 e- + 2 H+ <=> Biotin + 2 L-Methionine + 2 5'-Deoxyadenosine (R01078, EC 2.8.1.6). Catalysed by biotin synthase: bioB (OLK001_04770).
- (2R)-O-Phospho-3-sulfolactate => (2R)-3-Sulfolactate. (2R)-O-Phospho-3-sulfolactate + H2O <=> (2R)-3-Sulfolactate + Orthophosphate (R05789, EC 3.1.3.71). Catalysed by 2-phosphosulfolactate phosphatase: OLK001_21610.
- L-Aspartate => Iminoaspartate. L-Aspartate + Oxygen <=> Iminoaspartate + Hydrogen peroxide (R00481, EC 1.4.3.16). Catalysed by L-aspartate oxidase: nadB (OLK001_23670).
- Iminoaspartate => Quinolinate. Quinolinate + 2 H2O + Orthophosphate <=> Iminoaspartate + Glycerone phosphate (R04292, EC 2.5.1.72). Catalysed by quinolinate synthase: nadA (OLK001_31360).
- 8-Amino-7-oxononanoate => 8-Amino-7-(carboxyamino)nonanoate. 8-Amino-7-oxononanoate + Protein lysine + CO2 <=> 8-Amino-7-(carboxyamino)nonanoate + [Protein]-(S)-2-amino-6-oxohexanoate (R12935, EC 2.6.1.121). Catalysed by 8-amino-7-oxononanoate carboxylating dehydrogenase: OLK001_10160.
- 5,10-Methylenetetrahydrofolate <=> 5,10-Methenyltetrahydrofolate. 5,10-Methylenetetrahydrofolate + NADP+ <=> 5,10-Methenyltetrahydrofolate + NADPH (R01220, EC 1.5.1.5). Catalysed by methylenetetrahydrofolate dehydrogenase (NADP+) / methenyltetrahydrofolate cyclohydrolase: folD (OLK001_12820).
- 5,10-Methenyltetrahydrofolate <=> 10-Formyltetrahydrofolate. 5,10-Methenyltetrahydrofolate + H2O <=> 10-Formyltetrahydrofolate + H+ (R01655, EC 3.5.4.9). Catalysed by methylenetetrahydrofolate dehydrogenase (NADP+) / methenyltetrahydrofolate cyclohydrolase: folD.
- Chorismate => 4-Amino-4-deoxychorismate. Chorismate + L-Glutamine <=> 4-Amino-4-deoxychorismate + L-Glutamate (R01716, EC 2.6.1.85). Catalysed by para-aminobenzoate synthetase component I: OLK001_30100.
- Heme => Heme O. Heme + H2O + trans,trans-Farnesyl diphosphate <=> Heme O + Diphosphate (R07411, EC 2.5.1.141). Catalysed by heme o synthase: ctaB (OLK001_08570).
- Heme O => Heme A. Heme O + H2O + 2 Acceptor <=> Heme A + 2 Reduced acceptor (R07412, EC 1.17.99.9). Catalysed by heme a synthase: OLK001_08580.
- GTP => 7,8-Dihydroneopterin 3'-triphosphate. GTP + H2O <=> 7,8-Dihydroneopterin 3'-triphosphate + Formate (R00424, EC 3.5.4.16). Catalysed by GTP cyclohydrolase IA: folE (OLK001_25800).
- 7,8-Dihydroneopterin 3'-triphosphate => 6-Pyruvoyltetrahydropterin. 7,8-Dihydroneopterin 3'-triphosphate <=> 6-Pyruvoyltetrahydropterin + Triphosphate (R04286, EC 4.2.3.12). Catalysed by 6-pyruvoyltetrahydropterin/6-carboxytetrahydropterin synthase: OLK001_22550.
- L-Methionine => S-Adenosyl-L-methionine. Orthophosphate + Diphosphate + S-Adenosyl-L-methionine <=> ATP + L-Methionine + H2O (R00177, EC 2.5.1.6). Catalysed by S-adenosylmethionine synthetase: metK (OLK001_00530).
- Nicotinate => Nicotinate D-ribonucleotide. Nicotinate D-ribonucleotide + Diphosphate + ADP + Orthophosphate <=> Nicotinate + 5-Phospho-alpha-D-ribose 1-diphosphate + ATP + H2O + H+ (R01724, EC 6.3.4.21). Catalysed by nicotinate phosphoribosyltransferase: OLK001_28820.
- Cob(I)alamin => Cobamide coenzyme. ATP + Cob(I)alamin <=> Triphosphate + Cobamide coenzyme (R01492, EC 2.5.1.17). Catalysed by cob(I)alamin adenosyltransferase: cobO.

Modules complete in this genome:
- Adenine ribonucleotide biosynthesis, IMP => ADP,ATP (M00049)
- Heme biosynthesis, plants and bacteria, glutamate => heme (M00121)
- Lipoic acid biosynthesis, plants and bacteria, octanoyl-ACP => dihydrolipoyl-E2/H (M00881)
- Phylloquinone biosynthesis, chorismate (+ phytyl-PP) => phylloquinol (M00932)
